One subsystem of AGORA2 Escherichia coli DEC11C, a genome-scale metabolic model of Escherichia coli DEC11C, version 2.01: 6 reactions and 12 genes.

- NAD+ + All-trans-Retinol ⇌ H+ + NADH + All-trans-Retinal in the cytosol. Retinol Dehydrogenase (All-Trans) (EC 1.1.1.1, 1.1.1.105), encoded by BD61_RS23685 or BD61_RS05660 or WP_000855625.1 or WP_000737339.1 or BD61_RS18750 or BD61_RS02370 or BD61_RS17565. Rhea 21287; KEGG R02124; MetaNetX MNXR103439.
- H2O + NAD+ + All-trans-Retinal → 2 H+ + NADH + all-trans-retinoate in the cytosol. Retinal Dehydrogenase (EC 1.2.1.36), encoded by BD61_RS17980. Rhea 42083; KEGG R02123; MetaNetX MNXR103412.
- All-trans-Retinol ⇌ 11-cis-retinol in the cytosol. Retinol Isomerase (11-Cis) (EC 5.2.1.7), encoded by WP_001216325.1. MetaNetX MNXR104002.
- Palmitoyl-CoA (n-C16:0CoA) + 11-cis-retinol ⇌ 11-Cis-Retinyl-Palmitate + CoA in the cytosol. Long-Chain-Alcohol O-Fatty-Acyltransferase (EC 2.3.1.75, 2.3.1.76, 2.3.1.135), encoded by WP_000582985.1 or WP_000086722.1 or BD61_RS12925. KEGG R08381.
- Acyl coenzyme A + All-trans-Retinol ⇌ Retinyl Ester + CoA + H+ in the cytosol. Acyl-CoA:retinol O-acyltransferase, encoded by BD61_RS12925 or WP_000582985.1 or WP_000086722.1.
- 9-cis-Retinal + H2O + NAD+ ⇌ 9-cis-retinoate + 2 H+ + NADH in the cytosol. retinal:NAD+ oxidoreductase, encoded by BD61_RS17980.

Subsystem: Vitamin A metabolism